Cardiolipin Biosynthesis CL(10:0/i-13:0/i-14:0/i-21:0) (SMP0180911, PW182603)

Organism: Homo sapiens
Category: Metabolic

Description:
Cardiolipin (CL) is an important component of the inner mitochondrial membrane where it constitutes about 20% of the total lipid composition. It is essential for the optimal function of numerous enzymes that are involved in mitochondrial energy metabolism (Wikipedia). Cardiolipin biosynthesis occurs mainly in the mitochondria, but there also exists an alternative synthesis route for CDP-diacylglycerol that takes place in the endoplasmic reticulum. This second route may supplement this pathway. All membrane-localized enzymes are coloured dark green in the image. First, dihydroxyacetone phosphate (or glycerone phosphate) from glycolysis is used by the cytosolic enzyme glycerol-3-phosphate dehydrogenase [NAD(+)] to synthesize sn-glycerol 3-phosphate. Second, the mitochondrial outer membrane enzyme glycerol-3-phosphate acyltransferase esterifies an acyl-group to the sn-1 position of sn-glycerol 3-phosphate to form 1-acyl-sn-glycerol 3-phosphate (lysophosphatidic acid or LPA). Third, the enzyme 1-acyl-sn-glycerol-3-phosphate acyltransferase converts LPA into phosphatidic acid (PA or 1,2-diacyl-sn-glycerol 3-phosphate) by esterifying an acyl-group to the sn-2 position of the glycerol backbone. PA is then transferred to the inner mitochondrial membrane to continue cardiolipin synthesis. Fourth, magnesium-dependent phosphatidate cytidylyltransferase catalyzes the conversion of PA into CDP-diacylglycerol. Fifth, CDP-diacylglycerol--glycerol-3-phosphate 3-phosphatidyltransferase synthesizes phosphatidylglycerophosphate (PGP). Sixth, phosphatidylglycerophosphatase and protein-tyrosine phosphatase dephosphorylates PGP to form phosphatidylglycerol (PG). Last, cardiolipin synthase catalyzes the synthesis of cardiolipin by transferring a phosphatidyl group from a second CDP-diacylglycerol to PG. It requires a divalent metal cation cofactor.

Reactions among these elements:
1. Dihydroxyacetone phosphate + NADH => Glycerol 3-phosphate + NAD; enzyme: Glycerol-3-phosphate dehydrogenase [NAD(+)], cytoplasmic (GPD1)
2. Decanoyl-CoA + Glycerol 3-phosphate => Coenzyme A + LysoPA(10:0/0:0); enzyme: Glycerol-3-phosphate acyltransferase (GPAM), glycerol-3-phosphate acyltransferase
3. LysoPA(10:0/0:0) + Isotridecanoyl-CoA => Coenzyme A + PA(10:0/i-13:0); enzyme: 1-Acyl-sn-glycerol-3-phosphate acyltransferase epsilon

Proteins:
Glycerol-3-phosphate dehydrogenase [NAD(+)], cytoplasmic (GPD1, P21695); 1-Acyl-sn-glycerol-3-phosphate acyltransferase epsilon (AGPAT5, Q9NUQ2); Phosphatidate cytidylyltransferase 2 (CDS2, O95674); CDP-diacylglycerol--glycerol-3-phosphate 3-phosphatidyltransferase, mitochondrial (PGS1, Q32NB8); Phosphatidylglycerophosphatase and protein-tyrosine phosphatase 1 (PTPMT1, Q8WUK0); Cardiolipin synthase (CRLS1, Q9UJA2); Glycerol-3-phosphate acyltransferase

Genes in the diagram:
GPAM

Metabolites:
CDP-DG(i-14:0/i-21:0); Coenzyme A; Cytidine monophosphate; Cytidine triphosphate; Decanoyl-CoA; Dihydroxyacetone phosphate; Glycerol 3-phosphate; Hydrogen Ion; Isotridecanoyl-CoA; LysoPA(10:0/0:0); NAD; NADH; PA(10:0/i-13:0); PG(16:0/16:0); Phosphate; Pyrophosphate; Water

References:
PMID 16678169, PMID 21173190, PMID 22409430, PMID 16460752, PMID 24549054, PMID 7772607, PMID 14702039, PMID 17974005